Metabolic pathways - Shewanella mangrovisoli (part 8 of 8)
KEGG pathway smay01100
Organism: Shewanella mangrovisoli (Prokaryotes > Bacteria > other Gammaproteobacteria > Shewanella)
Genes are placed on KEGG's reference pathway by orthology. The organism may not use every step.

## Further reactions
- D-Glucose 6-phosphate <=> D-Fructose 6-phosphate (R00771, EC 5.3.1.9). Catalysed by glucose-6-phosphate isomerase: pgi.
- Lactosylceramide <=> Glucosylceramide. Lactosylceramide + H2O <=> Glucosylceramide + D-Galactose (R03355, EC 3.2.1.23). Catalysed by beta-galactosidase: K0H60_10280.
- Lactosylceramide sulfate <=> Gangliotriaosylceramide-II3 sulfate. Gangliotriaosylceramide-II3 sulfate + H2O <=> Lactosylceramide sulfate + N-Acetyl-D-galactosamine (R12963, EC 3.2.1.52). Catalysed by hexosaminidase: K0H60_15595.
- Glutathione <=> Cys-Gly. Glutathione + H2O <=> Cys-Gly + L-Glutamate (R00494, EC 3.4.19.13). Catalysed by gamma-glutamyltranspeptidase / glutathione hydrolase: ggt (K0H60_12545), ggt (K0H60_17615).
- Cys-Gly <=> Glycine + L-Cysteine. Cys-Gly + H2O <=> L-Cysteine + Glycine (R00899, EC 3.4.11.1, 3.4.11.2, 3.4.11.23, 3.4.13.-). Catalysed by leucyl aminopeptidase: K0H60_05030, pepA (K0H60_15060), K0H60_16660; aminopeptidase N: pepN (K0H60_04760), pepN (K0H60_09220); dipeptidase D: K0H60_05025, K0H60_12560; PepB aminopeptidase: pepB (K0H60_17030).
- Glutathione <=> (5-L-Glutamyl)-L-amino acid. Glutathione + L-Amino acid <=> Cys-Gly + (5-L-Glutamyl)-L-amino acid (R01262, EC 2.3.2.2). Catalysed by gamma-glutamyltranspeptidase / glutathione hydrolase: ggt.
- Glutathione <=> R-S-Glutathione. RX + Glutathione <=> Halide + R-S-Glutathione (R03522, EC 2.5.1.18). Catalysed by glutathione S-transferase: K0H60_00265, K0H60_04065, K0H60_11295, K0H60_17640, K0H60_20215.
- R-S-Glutathione <=> R-S-Cysteinylglycine. R-S-Glutathione + H2O <=> R-S-Cysteinylglycine + L-Glutamate (R03916, EC 2.3.2.2). Catalysed by gamma-glutamyltranspeptidase / glutathione hydrolase: ggt.
- R-S-Cysteinylglycine <=> S-Substituted L-cysteine. R-S-Cysteinylglycine + H2O <=> S-Substituted L-cysteine + Glycine (R04951, EC 3.4.11.1, 3.4.11.2, 3.4.11.23, 3.4.13.-). Catalysed by leucyl aminopeptidase: K0H60_05030, pepA, K0H60_16660; aminopeptidase N: pepN; dipeptidase D: K0H60_05025, K0H60_12560; PepB aminopeptidase: pepB.
- Glutathione disulfide <=> Glutathione. 2 Glutathione + NADP+ <=> Glutathione disulfide + NADPH + H+ (R00115, EC 1.8.1.7). Catalysed by glutathione reductase (NADPH): gorA (K0H60_20240).
- Glutathione disulfide <=> Glutathione. Hydrogen peroxide + 2 Glutathione <=> Glutathione disulfide + 2 H2O (R00274, EC 1.11.1.9). Catalysed by glutathione peroxidase: K0H60_06410, K0H60_14475.
- Glutathione disulfide <=> Glutathione. 2 Glutathione + ROOH <=> Glutathione disulfide + H2O + ROH (R12578, EC 1.11.1.27). Catalysed by glutaredoxin/glutathione-dependent peroxiredoxin: K0H60_20055.
- Tetrathionate <=> Thiosulfate. Tetrathionate + 2 e- <=> 2 Thiosulfate (R10150). Catalysed by tetrathionate reductase subunit A: ttrA (K0H60_03480); tetrathionate reductase subunit B: K0H60_03490; tetrathionate reductase subunit C: nrfD (K0H60_03485).
- Nitroalkane <=> Nitrite. Ethylnitronate + Oxygen + Reduced FMN <=> Acetaldehyde + Nitrite + FMN + H2O (R00025, EC 1.13.12.16). Catalysed by nitronate monooxygenase: K0H60_02690.
- Peptide <=> L-Proline. Peptide + H2O <=> L-Proline + Peptide (R00135, EC 3.4.11.5). Catalysed by proline iminopeptidase: K0H60_01880.
- 4-Hydroxy-2-oxoglutarate <=> Glyoxylate. 4-Hydroxy-2-oxoglutarate <=> Pyruvate + Glyoxylate (R00470, EC 4.1.3.42). Catalysed by 2-dehydro-3-deoxyphosphogluconate aldolase / (4S)-4-hydroxy-2-oxoglutarate aldolase: K0H60_10785.
- L-Asparagine <=> L-Aspartate. L-Asparagine + H2O <=> L-Aspartate + Ammonia (R00485, EC 3.5.1.1). Catalysed by L-asparaginase: ansA (K0H60_09970); L-asparaginase / beta-aspartyl-peptidase: K0H60_09595.
- L-Asparagine <=> L-Aspartate. ATP + L-Aspartate + L-Glutamine + H2O <=> AMP + Diphosphate + L-Asparagine + L-Glutamate (R00578, EC 6.3.5.4). Catalysed by asparagine synthase (glutamine-hydrolysing): asnB (K0H60_12875).
- ITP <=> IDP. ITP + H2O <=> IDP + Orthophosphate (R00719, EC 3.6.1.73). Catalysed by inosine/xanthosine triphosphatase: yjjX (K0H60_16875).
- ITP <=> IMP. ITP + H2O <=> IMP + Diphosphate (R00720, EC 3.6.1.66). Catalysed by XTP/dITP diphosphohydrolase: rdgB; nucleoside triphosphate diphosphatase: mazG.
- ITP <=> IDP. ATP + IDP <=> ADP + ITP (R00722, EC 2.7.4.6). Catalysed by nucleoside-diphosphate kinase: ndk.
- Ethanol <=> Acetaldehyde. Ethanol + NADP+ <=> Acetaldehyde + NADPH + H+ (R00746, EC 1.1.1.2). Catalysed by alcohol dehydrogenase (NADP+): K0H60_08795.
- Ethanol <=> Acetaldehyde. Ethanol + NAD+ <=> Acetaldehyde + NADH + H+ (R00754, EC 1.1.1.1). Catalysed by S-(hydroxymethyl)glutathione dehydrogenase / alcohol dehydrogenase: K0H60_09310; acetaldehyde dehydrogenase / alcohol dehydrogenase: adhE; alcohol dehydrogenase: yiaY.
- D-Ribose <=> D-Ribose 5-phosphate. ATP + D-Ribose <=> ADP + D-Ribose 5-phosphate (R01051, EC 2.7.1.15). Catalysed by ribokinase: rbsK (K0H60_17440).
- ADP-ribose <=> D-Ribose 5-phosphate. ADP-ribose + H2O <=> AMP + D-Ribose 5-phosphate (R01054, EC 3.6.1.13, 3.6.1.-). Catalysed by ADP-ribose diphosphatase: nudF (K0H60_03915); ADP compounds hydrolase: nudE (K0H60_01100).
- Butanal <=> Butanoyl-CoA. Butanal + CoA + NAD+ <=> Butanoyl-CoA + NADH + H+ (R01172, EC 1.2.1.10). Catalysed by acetaldehyde dehydrogenase / alcohol dehydrogenase: adhE.
- O-Acetyl-L-homoserine <=> L-Homocysteine. O-Acetyl-L-homoserine + Hydrogen sulfide <=> L-Homocysteine + Acetate (R01287, EC 2.5.1.49). Catalysed by O-acetylhomoserine (thiol)-lyase: K0H60_04925.
- 5-Methylcytosine <=> Thymine. 5-Methylcytosine + H2O <=> Thymine + Ammonia (R01411, EC 3.5.4.1). Catalysed by cytosine/creatinine deaminase: K0H60_14915.
- D-Xylose <=> D-Xylonolactone. D-Xylose + NAD+ <=> D-Xylonolactone + NADH + H+ (R01429, EC 1.1.1.175). Catalysed by D-xylose 1-dehydrogenase: K0H60_10455.
- Cob(I)alamin <=> Cobamide coenzyme. ATP + Cob(I)alamin <=> Triphosphate + Cobamide coenzyme (R01492, EC 2.5.1.17). Catalysed by cob(I)alamin adenosyltransferase: cobO.
- Deoxycytidine <=> dCMP. dCMP + H2O <=> Deoxycytidine + Orthophosphate (R01664, EC 3.1.3.5, 3.1.3.89, 3.1.3.-). Catalysed by 5'-nucleotidase: K0H60_06545; 5'-nucleotidase: K0H60_12865; 5'/3'-nucleotidase: surE; 5'-deoxynucleotidase: yfbR; pyrimidine 5'-nucleotidase: yjjG; 5'-nucleotidase / UDP-sugar diphosphatase: ushA.
- Pyridoxal <=> Pyridoxamine. Pyridoxamine + H2O + Oxygen <=> Pyridoxal + Ammonia + Hydrogen peroxide (R01710, EC 1.4.3.5). Catalysed by pyridoxamine 5'-phosphate oxidase: pdxH.
- Pyridoxal <=> Pyridoxine. Pyridoxine + Oxygen <=> Pyridoxal + Hydrogen peroxide (R01711, EC 1.4.3.5). Catalysed by pyridoxamine 5'-phosphate oxidase: pdxH.
- (R)-S-Lactoylglutathione <=> (R)-Lactate. (R)-S-Lactoylglutathione + H2O <=> Glutathione + (R)-Lactate (R01736, EC 3.1.2.6). Catalysed by hydroxyacylglutathione hydrolase: K0H60_07785, gloB (K0H60_11635).
- O-Acetyl-L-homoserine <=> L-Homoserine. Acetyl-CoA + L-Homoserine <=> CoA + O-Acetyl-L-homoserine (R01776, EC 2.3.1.31). Catalysed by homoserine O-succinyltransferase/O-acetyltransferase: metA.
- D-Glucosamine <=> D-Glucosamine 6-phosphate. ATP + D-Glucosamine <=> ADP + D-Glucosamine 6-phosphate (R01961, EC 2.7.1.8). Catalysed by glucosamine kinase: K0H60_15590.
- O-Acetyl-L-homoserine <=> L-Homocysteine. O-Acetyl-L-homoserine + Thiosulfate + Thioredoxin + H+ <=> L-Homocysteine + Sulfite + Thioredoxin disulfide + Acetate (R02026). Catalysed by cystathionine gamma-synthase: metB; O-acetylhomoserine (thiol)-lyase: K0H60_04925.
- Mannitol <=> D-Mannitol 1-phosphate. D-Mannitol 1-phosphate + H2O <=> Mannitol + Orthophosphate (R02167, EC 3.1.3.22). Catalysed by mannitol-1-/sugar-/sorbitol-6-/2-deoxyglucose-6-phosphatase: hxpB (K0H60_02505).
- Nicotinamide-beta-riboside <=> Nicotinamide. Nicotinamide-beta-riboside + Orthophosphate <=> Nicotinamide + alpha-D-Ribose 1-phosphate (R02294, EC 2.4.2.1). Catalysed by purine-nucleoside phosphorylase: deoD.
- Nicotinamide-beta-riboside <=> Nicotinamide D-ribonucleotide. Nicotinamide D-ribonucleotide + H2O <=> Nicotinamide-beta-riboside + Orthophosphate (R02323, EC 3.1.3.5). Catalysed by 5'-nucleotidase: K0H60_06545; 5'-nucleotidase: K0H60_12865; 5'/3'-nucleotidase: surE; 5'-nucleotidase / UDP-sugar diphosphatase: ushA.
- Nicotinamide D-ribonucleotide <=> NAD+. NAD+ + H2O <=> AMP + Nicotinamide D-ribonucleotide (R00103, EC 3.6.1.9). Catalysed by nucleoside triphosphate diphosphatase: mazG.
- Nicotinamide D-ribonucleotide <=> NAD+. ATP + Nicotinamide D-ribonucleotide <=> Diphosphate + NAD+ (R00137, EC 2.7.7.18). Catalysed by nicotinate-nucleotide adenylyltransferase: nadD.
- Nicotinamide D-ribonucleotide <=> Nicotinate D-ribonucleotide. Nicotinamide D-ribonucleotide + H2O <=> Nicotinate D-ribonucleotide + Ammonia (R02322, EC 3.5.1.42). Catalysed by nicotinamide-nucleotide amidase: K0H60_19510.
- Deoxycytidine <=> Deoxyuridine. Deoxycytidine + H2O <=> Deoxyuridine + Ammonia (R02485, EC 3.5.4.5). Catalysed by cytidine deaminase: cdd.
- Deoxyuridine <=> dUMP. ATP + Deoxyuridine <=> ADP + dUMP (R02099, EC 2.7.1.21). Catalysed by thymidine kinase: K0H60_07295.
- Deoxyuridine <=> dUMP. dUMP + H2O <=> Deoxyuridine + Orthophosphate (R02102, EC 3.1.3.5, 3.1.3.89, 3.1.3.-). Catalysed by 5'-nucleotidase: K0H60_06545; 5'-nucleotidase: K0H60_12865; 5'/3'-nucleotidase: surE; 5'-deoxynucleotidase: yfbR; pyrimidine 5'-nucleotidase: yjjG; 5'-nucleotidase / UDP-sugar diphosphatase: ushA.
- Deoxyuridine <=> Uracil. Deoxyuridine + Orthophosphate <=> Uracil + 2-Deoxy-D-ribose 1-phosphate (R02484, EC 2.4.2.3, 2.4.2.4, 2.4.2.1). Catalysed by uridine phosphorylase: udp; thymidine phosphorylase: deoA; purine-nucleoside phosphorylase: deoD.
- (R)-S-Lactoylglutathione <=> Methylglyoxal. (R)-S-Lactoylglutathione <=> Glutathione + Methylglyoxal (R02530, EC 4.4.1.5). Catalysed by lactoylglutathione lyase: gloA (K0H60_11150).
- beta-D-Fructose 6-phosphate <=> alpha-D-Glucose 6-phosphate. alpha-D-Glucose 6-phosphate <=> beta-D-Fructose 6-phosphate (R02740, EC 5.3.1.9). Catalysed by glucose-6-phosphate isomerase: pgi.
- 2-Deoxy-D-ribose 1-phosphate <=> 2-Deoxy-D-ribose 5-phosphate (R02749, EC 5.4.2.7). Catalysed by phosphopentomutase: K0H60_05545.
- 2-Deoxy-D-ribose 5-phosphate <=> D-Glyceraldehyde 3-phosphate. 2-Deoxy-D-ribose 5-phosphate <=> D-Glyceraldehyde 3-phosphate + Acetaldehyde (R01066, EC 4.1.2.4). Catalysed by deoxyribose-phosphate aldolase: deoC (K0H60_05535).
- 2-Deoxy-D-ribose 5-phosphate <=> Deoxyribose. 2-Deoxy-D-ribose 5-phosphate + ADP <=> Deoxyribose + ATP (R02750, EC 2.7.1.15). Catalysed by ribokinase: rbsK.
- 3-Oxoacyl-[acyl-carrier protein] <=> (3R)-3-Hydroxyacyl-[acyl-carrier protein]. (3R)-3-Hydroxyacyl-[acyl-carrier protein] + NADP+ <=> 3-Oxoacyl-[acyl-carrier protein] + NADPH + H+ (R02767, EC 1.1.1.100). Catalysed by 3-oxoacyl-[acyl-carrier protein] reductase: K0H60_01945, fabG, K0H60_13930.
- (3R)-3-Hydroxyacyl-[acyl-carrier protein] <=> trans-2,3-Dehydroacyl-[acyl-carrier protein]. (3R)-3-Hydroxyacyl-[acyl-carrier protein] <=> trans-2,3-Dehydroacyl-[acyl-carrier protein] + H2O (R10208, EC 4.2.1.59). Catalysed by 3-hydroxyacyl-[acyl-carrier protein] dehydratase / trans-2-decenoyl-[acyl-carrier protein] isomerase: fabA; 3-hydroxyacyl-[acyl-carrier-protein] dehydratase: fabZ.
- UDP-N-acetylmuramoyl-L-alanine <=> UDP-N-acetylmuramoyl-L-alanyl-D-glutamate. ATP + UDP-N-acetylmuramoyl-L-alanine + D-Glutamate <=> ADP + Orthophosphate + UDP-N-acetylmuramoyl-L-alanyl-D-glutamate (R02783, EC 6.3.2.9). Catalysed by UDP-N-acetylmuramoylalanine--D-glutamate ligase: murD (K0H60_18800).
- UDP-N-acetylmuramoyl-L-alanyl-gamma-D-glutamyl-L-lysine <=> UDPMurNAc(oyl-L-Ala-D-gamma-Glu-L-Lys-D-Ala-D-Ala). ATP + UDP-N-acetylmuramoyl-L-alanyl-gamma-D-glutamyl-L-lysine + D-Alanyl-D-alanine <=> ADP + Orthophosphate + UDPMurNAc(oyl-L-Ala-D-gamma-Glu-L-Lys-D-Ala-D-Ala) (R04573, EC 6.3.2.10). Catalysed by UDP-N-acetylmuramoyl-tripeptide--D-alanyl-D-alanine ligase: murF.
- UDPMurNAc(oyl-L-Ala-D-gamma-Glu-L-Lys-D-Ala-D-Ala) <=> MurAc(oyl-L-Ala-D-gamma-Glu-L-Lys-D-Ala-D-Ala)-diphospho-undecaprenol. UDPMurNAc(oyl-L-Ala-D-gamma-Glu-L-Lys-D-Ala-D-Ala) + di-trans,poly-cis-Undecaprenyl phosphate <=> UMP + MurAc(oyl-L-Ala-D-gamma-Glu-L-Lys-D-Ala-D-Ala)-diphospho-undecaprenol (R05629, EC 2.7.8.13). Catalysed by phospho-N-acetylmuramoyl-pentapeptide-transferase: mraY.
- MurAc(oyl-L-Ala-D-gamma-Glu-L-Lys-D-Ala-D-Ala)-diphospho-undecaprenol <=> Undecaprenyl-diphospho-N-acetylmuramoyl-(N-acetylglucosamine)-L-alanyl-gamma-D-glutamyl-L-lysyl-D-alanyl-D-alanine. MurAc(oyl-L-Ala-D-gamma-Glu-L-Lys-D-Ala-D-Ala)-diphospho-undecaprenol + UDP-N-acetyl-alpha-D-glucosamine <=> Undecaprenyl-diphospho-N-acetylmuramoyl-(N-acetylglucosamine)-L-alanyl-gamma-D-glutamyl-L-lysyl-D-alanyl-D-alanine + UDP (R05662, EC 2.4.1.227). Catalysed by UDP-N-acetylglucosamine--N-acetylmuramyl-(pentapeptide) pyrophosphoryl-undecaprenol N-acetylglucosamine transferase: murG.
- XTP <=> Xanthosine 5'-phosphate. XTP + H2O <=> Xanthosine 5'-phosphate + Diphosphate (R02720, EC 3.6.1.66). Catalysed by XTP/dITP diphosphohydrolase: rdgB.
- Pantetheine <=> Pantetheine 4'-phosphate. ATP + Pantetheine <=> ADP + Pantetheine 4'-phosphate (R02971, EC 2.7.1.33). Catalysed by type I pantothenate kinase: coaA.
- Leukotriene B4 <=> Leukotriene A4. Leukotriene A4 + H2O <=> Leukotriene B4 (R03057, EC 3.3.2.6). Catalysed by leukotriene-A4 hydrolase: K0H60_12360, K0H60_14480.
- UDP-N-acetylmuramoyl-L-alanine <=> UDP-N-acetylmuramate. ATP + UDP-N-acetylmuramate + L-Alanine <=> ADP + Orthophosphate + UDP-N-acetylmuramoyl-L-alanine (R03193, EC 6.3.2.8). Catalysed by UDP-N-acetylmuramate--alanine ligase: murC (K0H60_18785).
- O-Acetyl-L-homoserine <=> L-Cystathionine. O-Acetyl-L-homoserine + L-Cysteine <=> L-Cystathionine + Acetate (R03217, EC 2.5.1.48). Catalysed by cystathionine gamma-synthase: metB.
- 2-Carboxy-2,5-dihydro-5-oxofuran-2-acetate <=> 2-Oxo-2,3-dihydrofuran-5-acetate. 2-Carboxy-2,5-dihydro-5-oxofuran-2-acetate <=> 2-Oxo-2,3-dihydrofuran-5-acetate + CO2 (R03470, EC 4.1.1.44). Catalysed by 4-carboxymuconolactone decarboxylase: K0H60_17805.
- 2',3'-Cyclic AMP <=> 3'-AMP. 2',3'-Cyclic AMP + H2O <=> 3'-AMP (R03537, EC 3.1.4.16). Catalysed by 2',3'-cyclic-nucleotide 2'-phosphodiesterase / 3'-nucleotidase: K0H60_08250.
- 3'-AMP <=> Adenosine. 3'-AMP + H2O <=> Adenosine + Orthophosphate (R01562, EC 3.1.3.6). Catalysed by 2',3'-cyclic-nucleotide 2'-phosphodiesterase / 3'-nucleotidase: K0H60_08250; 5'/3'-nucleotidase: surE.
- 2',3'-Cyclic UMP <=> 3'-UMP. 2',3'-Cyclic UMP + H2O <=> 3'-UMP (R03538, EC 3.1.4.16). Catalysed by 2',3'-cyclic-nucleotide 2'-phosphodiesterase / 3'-nucleotidase: K0H60_08250.
- 3'-UMP <=> Uridine. 3'-UMP + H2O <=> Uridine + Orthophosphate (R01877, EC 3.1.3.6). Catalysed by 2',3'-cyclic-nucleotide 2'-phosphodiesterase / 3'-nucleotidase: K0H60_08250; 5'/3'-nucleotidase: surE.
- Carbamate <=> Carbamoyl phosphate. ATP + Carbamate <=> ADP + Carbamoyl phosphate (R01395, EC 6.3.5.5). Catalysed by carbamoyl-phosphate synthase large subunit: carB; carbamoyl-phosphate synthase small subunit: carA.
- L-Selenocysteine <=> L-Alanine + Hydrogen selenide. L-Selenocysteine + Reduced acceptor <=> Hydrogen selenide + L-Alanine + Acceptor (R03599, EC 4.4.1.16). Catalysed by cysteine desulfurase / selenocysteine lyase: K0H60_04320.
- Hydrogen selenide <=> Selenophosphoric acid. ATP + Hydrogen selenide + H2O <=> AMP + Selenophosphoric acid + Orthophosphate (R03595, EC 2.7.9.3). Catalysed by selenide, water dikinase: selD (K0H60_01135).
- Selenophosphoric acid <=> L-Selenocysteinyl-tRNA(Sec). L-Seryl-tRNA(Sec) + Selenophosphoric acid <=> L-Selenocysteinyl-tRNA(Sec) + Orthophosphate (R08219, EC 2.9.1.1). Catalysed by L-seryl-tRNA(Ser) seleniumtransferase: selA (K0H60_00755).
- Glutaminyl-tRNA <=> L-Glutamine. ATP + L-Glutamine + tRNA(Gln) <=> AMP + Diphosphate + Glutaminyl-tRNA (R03652, EC 6.1.1.18). Catalysed by glutaminyl-tRNA synthetase: glnS (K0H60_13475).
- Phylloquinone <=> Phylloquinol. Phylloquinone + NADH + H+ <=> Phylloquinol + NAD+ (R03816, EC 1.6.5.2). Catalysed by NAD(P)H dehydrogenase (quinone): K0H60_00645.
- 2',3'-Cyclic CMP <=> 3'-CMP. 2',3'-Cyclic CMP + H2O <=> 3'-CMP (R03929, EC 3.1.4.16). Catalysed by 2',3'-cyclic-nucleotide 2'-phosphodiesterase / 3'-nucleotidase: K0H60_08250.
- 3'-CMP <=> Cytidine. 3'-CMP + H2O <=> Cytidine + Orthophosphate (R02370, EC 3.1.3.6). Catalysed by 2',3'-cyclic-nucleotide 2'-phosphodiesterase / 3'-nucleotidase: K0H60_08250; 5'/3'-nucleotidase: surE.
- 3-Hydroxyisovaleryl-CoA <=> 3-Methylcrotonyl-CoA. 3-Hydroxyisovaleryl-CoA <=> 3-Methylcrotonyl-CoA + H2O (R04137, EC 4.2.1.17). Catalysed by 3-hydroxyacyl-CoA dehydrogenase / enoyl-CoA hydratase / 3-hydroxybutyryl-CoA epimerase: fadJ; 3-hydroxyacyl-CoA dehydrogenase / enoyl-CoA hydratase / 3-hydroxybutyryl-CoA epimerase / enoyl-CoA isomerase: fadB.
- Globoside <=> alpha-D-Galactosyl-(1->4)-beta-D-galactosyl-(1->4)-beta-D-glucosyl-(1<->1)-ceramide. alpha-D-Galactosyl-(1->4)-beta-D-galactosyl-(1->4)-beta-D-glucosyl-(1<->1)-ceramide + N-Acetyl-D-galactosamine <=> Globoside + H2O (R04184, EC 3.2.1.52). Catalysed by hexosaminidase: K0H60_15595.
- (2S,3S)-3-Hydroxy-2-methylbutanoyl-CoA <=> 2-Methylacetoacetyl-CoA. (2S,3S)-3-Hydroxy-2-methylbutanoyl-CoA + NAD+ <=> 2-Methylacetoacetyl-CoA + NADH + H+ (R04203, EC 1.1.1.35). Catalysed by 3-hydroxyacyl-CoA dehydrogenase / enoyl-CoA hydratase / 3-hydroxybutyryl-CoA epimerase: fadJ; 3-hydroxyacyl-CoA dehydrogenase / enoyl-CoA hydratase / 3-hydroxybutyryl-CoA epimerase / enoyl-CoA isomerase: fadB.
- (2S,3S)-3-Hydroxy-2-methylbutanoyl-CoA <=> 2-Methylbut-2-enoyl-CoA. (2S,3S)-3-Hydroxy-2-methylbutanoyl-CoA <=> 2-Methylbut-2-enoyl-CoA + H2O (R04204, EC 4.2.1.17). Catalysed by 3-hydroxyacyl-CoA dehydrogenase / enoyl-CoA hydratase / 3-hydroxybutyryl-CoA epimerase: fadJ; 3-hydroxyacyl-CoA dehydrogenase / enoyl-CoA hydratase / 3-hydroxybutyryl-CoA epimerase / enoyl-CoA isomerase: fadB.
- N-Acetyl-D-galactosaminyl-(N-acetylneuraminyl)-D-galactosyl-D-glucosylceramide <=> GM3. N-Acetyl-D-galactosaminyl-(N-acetylneuraminyl)-D-galactosyl-D-glucosylceramide + H2O <=> GM3 + N-Acetyl-D-galactosamine (R04586, EC 3.2.1.52). Catalysed by hexosaminidase: K0H60_15595.
- L-Selenocysteine <=> L-Selenocystathionine. O-Phosphorylhomoserine + L-Selenocysteine <=> L-Selenocystathionine + Orthophosphate (R04944, EC 2.5.1.48). Catalysed by cystathionine gamma-synthase: metB.
- L-Selenocystathionine <=> Selenohomocysteine. L-Selenocystathionine + H2O <=> Selenohomocysteine + Ammonia + Pyruvate (R04941, EC 4.4.1.13). Catalysed by cysteine-S-conjugate beta-lyase: K0H60_11850.
- Selenohomocysteine <=> L-Selenomethionine. Selenohomocysteine + 5-Methyltetrahydropteroyltri-L-glutamate <=> L-Selenomethionine + Tetrahydropteroyltri-L-glutamate (R09365, EC 2.1.1.13, 2.1.1.14). Catalysed by 5-methyltetrahydrofolate--homocysteine methyltransferase: metH; 5-methyltetrahydropteroyltriglutamate--homocysteine methyltransferase: metE.
- L-Selenomethionine <=> Methaneselenol. L-Selenomethionine + H2O <=> Methaneselenol + Ammonia + 2-Oxobutanoate (R04770, EC 4.4.1.11). Catalysed by methionine-gamma-lyase: megL.
- L-Selenomethionine <=> Selenomethionyl-tRNA(Met). ATP + L-Selenomethionine + tRNA(Met) <=> AMP + Diphosphate + Selenomethionyl-tRNA(Met) (R04773, EC 6.1.1.10). Catalysed by methionyl-tRNA synthetase: metG (K0H60_09125).
- L-Selenocysteine <=> L-Selenocystathionine. O-Succinyl-L-homoserine + L-Selenocysteine <=> L-Selenocystathionine + Succinate (R04946, EC 2.5.1.48). Catalysed by cystathionine gamma-synthase: metB.
- GA2 <=> Lactosylceramide. GA2 + H2O <=> Lactosylceramide + N-Acetyl-D-galactosamine (R03492, EC 3.2.1.52). Catalysed by hexosaminidase: K0H60_15595.
- 2',3'-Cyclic GMP <=> Guanosine 3'-phosphate. 2',3'-Cyclic GMP + H2O <=> Guanosine 3'-phosphate (R05135, EC 3.1.4.16). Catalysed by 2',3'-cyclic-nucleotide 2'-phosphodiesterase / 3'-nucleotidase: K0H60_08250.
- Guanosine 3'-phosphate <=> Guanosine. Guanosine 3'-phosphate + H2O <=> Guanosine + Orthophosphate (R02148, EC 3.1.3.6). Catalysed by 2',3'-cyclic-nucleotide 2'-phosphodiesterase / 3'-nucleotidase: K0H60_08250; 5'/3'-nucleotidase: surE.
- trans-3-Chloroallyl aldehyde <=> trans-3-Chloro-2-propene-1-ol. trans-3-Chloro-2-propene-1-ol + NAD+ <=> trans-3-Chloroallyl aldehyde + NADH + H+ (R05233, EC 1.1.1.1). Catalysed by S-(hydroxymethyl)glutathione dehydrogenase / alcohol dehydrogenase: K0H60_09310; acetaldehyde dehydrogenase / alcohol dehydrogenase: adhE; alcohol dehydrogenase: yiaY.
- cis-3-Chloroallyl aldehyde <=> cis-3-Chloro-2-propene-1-ol. cis-3-Chloro-2-propene-1-ol + NAD+ <=> cis-3-Chloroallyl aldehyde + NADH + H+ (R05234, EC 1.1.1.1). Catalysed by S-(hydroxymethyl)glutathione dehydrogenase / alcohol dehydrogenase: K0H60_09310; acetaldehyde dehydrogenase / alcohol dehydrogenase: adhE; alcohol dehydrogenase: yiaY.
- cis-2-Chloro-4-carboxymethylenebut-2-en-1,4-olide <=> 2-Chloromaleylacetate. cis-2-Chloro-4-carboxymethylenebut-2-en-1,4-olide + H2O <=> 2-Chloromaleylacetate (R05511, EC 3.1.1.45). Catalysed by carboxymethylenebutenolidase: K0H60_16480, K0H60_16640.
- Reduced riboflavin <=> Riboflavin. Reduced riboflavin + NADP+ <=> Riboflavin + NADPH + H+ (R05707, EC 1.5.1.41). Catalysed by NAD(P)H-flavin reductase: fre.
- L-Allothreonine <=> Glycine. L-Allothreonine <=> Glycine + Acetaldehyde (R06171, EC 4.1.2.48). Catalysed by threonine aldolase: ltaE.
- 4-Fluoromuconolactone <=> 2-Maleylacetate. 4-Fluoromuconolactone + H2O <=> 2-Maleylacetate + Hydrofluoric acid (R08121, EC 3.1.1.45). Catalysed by carboxymethylenebutenolidase: K0H60_16480, K0H60_16640.
- Reduced riboflavin <=> Riboflavin. Reduced riboflavin + NAD+ <=> Riboflavin + NADH + H+ (R09750, EC 1.5.1.41). Catalysed by NAD(P)H-flavin reductase: fre.
- (S)-2-Aminobutanoate <=> 2-Oxobutanoate. (S)-2-Aminobutanoate + 2-Oxoglutarate <=> 2-Oxobutanoate + L-Glutamate (R10991, EC 2.6.1.42). Catalysed by branched-chain amino acid aminotransferase: K0H60_19195.
- (S)-2-Aminobutanoate <=> gamma-L-Glutamyl-L-2-aminobutyrate. ATP + L-Glutamate + (S)-2-Aminobutanoate <=> ADP + Orthophosphate + gamma-L-Glutamyl-L-2-aminobutyrate (R10993, EC 6.3.2.2). Catalysed by glutamate---cysteine ligase: gshA.
- gamma-L-Glutamyl-L-2-aminobutyrate <=> Ophthalmate. ATP + gamma-L-Glutamyl-L-2-aminobutyrate + Glycine <=> ADP + Orthophosphate + Ophthalmate (R10994, EC 6.3.2.3). Catalysed by glutathione synthase: gshB.
- H. pylori KDO2-lipid IVA <=> Stearoyl-KDO2-lipid IVA. Octadecanoyl-[acyl-carrier protein] + H. pylori KDO2-lipid IVA <=> Stearoyl-KDO2-lipid IVA + Acyl-carrier protein (R12193, EC 2.3.1.-). Catalysed by Kdo2-lipid IVA lauroyltransferase/acyltransferase: lpxL.
- Acyl-[acyl-carrier protein] <=> Acyl phosphate. Acyl-[acyl-carrier protein] + Orthophosphate <=> Acyl phosphate + Acyl-carrier protein (R12240, EC 2.3.1.274). Catalysed by phosphate acyltransferase: plsX (K0H60_12940).
- Acyl-[acyl-carrier protein] + Malonyl-[acyl-carrier protein] <=> 3-Oxoacyl-[acyl-carrier protein] + CO2 + Acyl-carrier protein (R02768, EC 2.3.1.179, 2.3.1.41). Catalysed by 3-oxoacyl-[acyl-carrier-protein] synthase I: K0H60_01955, fabB; 3-oxoacyl-[acyl-carrier-protein] synthase II: K0H60_01940, fabF.

## Other genes on the map
- ccoN (K0H60_10585): cytochrome-c oxidase, cbb3-type subunit I [K00404; EC 7.1.1.9]
- ccoO (K0H60_10590): cytochrome-c oxidase, cbb3-type subunit II [K00405]
- ccoP (K0H60_10600): cytochrome-c oxidase, cbb3-type subunit III [K00406]
- K0H60_10595: CcoQ/FixQ family Cbb3-type cytochrome c oxidase assembly chaperone [K00407]
- petA (K0H60_03315): ubiquinol-cytochrome c reductase iron-sulfur subunit [K00411; EC 7.1.1.8]
- K0H60_03320: cytochrome bc complex cytochrome b subunit [K00412]
- K0H60_03325: cytochrome c1 [K00413]
- cydX (K0H60_06635): cytochrome bd-I oxidase subunit CydX [K00424; EC 7.1.1.7]
- K0H60_01140: fatty acid desaturase [K00507; EC 1.14.19.1]
- atpB (K0H60_00180): F0F1 ATP synthase subunit [K02108]
- atpF (K0H60_00170): F0F1 ATP synthase subunit [K02109]
- atpE (K0H60_00175): F0F1 ATP synthase subunit [K02110]
- atpA (K0H60_00160): F0F1 ATP synthase subunit alpha [K02111; EC 7.1.2.2, 7.2.2.1]
- atpD (K0H60_00150): F0F1 ATP synthase subunit beta [K02112; EC 7.1.2.2, 7.2.2.1]
- atpH (K0H60_00165): F0F1 ATP synthase subunit delta [K02113]
- atpC (K0H60_00145): F0F1 ATP synthase subunit epsilon [K02114]
- atpG (K0H60_00155): F0F1 ATP synthase subunit gamma [K02115]
- K0H60_19940: cytochrome c oxidase assembly protein [K02258]
- ctaD (K0H60_19935): cytochrome c oxidase subunit I [K02274; EC 7.1.1.9]
- coxB (K0H60_19930): cytochrome c oxidase subunit II [K02275; EC 7.1.1.9]
- K0H60_19945: cytochrome c oxidase subunit 3 [K02276; EC 7.1.1.9]
- cyoC (K0H60_20120): cytochrome o ubiquinol oxidase subunit III [K02299]
- cyoD (K0H60_20125): cytochrome o ubiquinol oxidase subunit IV [K02300]
- torC (K0H60_05610): pentaheme c-type cytochrome TorC [K03532]
- torD (K0H60_05600): molecular chaperone TorD [K03533]
- K0H60_18820: peptidoglycan glycosyltransferase FtsI [K03587; EC 3.4.16.4]
- mtgA (K0H60_04565): monofunctional biosynthetic peptidoglycan transglycosylase [K03814; EC 2.4.99.28]
- K0H60_15635: NAD(P)/FAD-dependent oxidoreductase [K03885; EC 1.6.5.9]
- mrcB (K0H60_03425): penicillin-binding protein 1B [K05365; EC 2.4.99.28, 3.4.16.4]
- K0H60_19470: PBP1A family penicillin-binding protein [K05366; EC 2.4.99.28, 3.4.16.4]
- mrdA (K0H60_05255): penicillin-binding protein 2 [K05515; EC 3.4.16.4]
- K0H60_05235: serine hydrolase [K07258; EC 3.4.16.4]
- dacB (K0H60_10080): D-alanyl-D-alanine carboxypeptidase/D-alanyl-D-alanine-endopeptidase [K07259; EC 3.4.16.4, 3.4.21.-]
- K0H60_05675: SCP2 sterol-binding domain-containing protein [K24843]

## Modules complete in this genome
- Valine/isoleucine biosynthesis, pyruvate => valine / 2-oxobutanoate => isoleucine (M00019)
- Serine biosynthesis, glycerate-3P => serine (M00020)
- Cysteine biosynthesis, serine => cysteine (M00021)
- Shikimate pathway, phosphoenolpyruvate + erythrose-4P => chorismate (M00022)
- Tryptophan biosynthesis, chorismate => tryptophan (M00023)
- Phenylalanine biosynthesis, chorismate => phenylpyruvate => phenylalanine (M00024)
- Tyrosine biosynthesis, chorismate => HPP => tyrosine (M00025)
- Riboflavin biosynthesis, plants and bacteria, GTP => riboflavin/FMN/FAD (M00125)
- Tetrahydrofolate biosynthesis, GTP => THF (M00126)
- Histidine biosynthesis, PRPP => histidine (M00026)
- Thiamine biosynthesis, prokaryotes, AIR (+ DXP/tyrosine) => TMP/TPP (M00127)
- De novo purine biosynthesis, PRPP + glutamine => IMP (M00048)
- Adenine ribonucleotide biosynthesis, IMP => ADP,ATP (M00049)
- Guanine ribonucleotide biosynthesis, IMP => GDP,GTP (M00050)
- Pyrimidine ribonucleotide biosynthesis, UMP => UDP/UTP,CDP/CTP (M00052)
- Cytochrome c oxidase, cbb3-type (M00156)
- Deoxyribonucleotide biosynthesis, ADP/GDP/CDP/UDP => dATP/dGTP/dCTP/dUTP (M00053)
- Leucine degradation, leucine => acetoacetate + acetyl-CoA (M00036)
- beta-Oxidation, acyl-CoA synthesis (M00086)
- CMP-KDO biosynthesis, ribulose-5P => CMP-KDO (M00063)
- C1-unit interconversion, prokaryotes (M00140)
- Cytochrome bd ubiquinol oxidase (M00153)
- Tyrosine degradation, tyrosine => homogentisate (M00044)
- Histidine degradation, histidine => N-formiminoglutamate => glutamate (M00045)
- Succinate dehydrogenase, prokaryotes (M00149)
- Citrate cycle, first carbon oxidation, oxaloacetate => 2-oxoglutarate (M00010)
- Citrate cycle, second carbon oxidation, 2-oxoglutarate => oxaloacetate (M00011)
- Glyoxylate cycle (M00012)
- Glycolysis, core module involving three-carbon compounds (M00002)
- Gluconeogenesis, oxaloacetate => fructose-6P (M00003)
- Pentose phosphate pathway (Pentose phosphate cycle) (M00004)
- PRPP biosynthesis, ribose-5P => PRPP (M00005)
- Pentose phosphate pathway, oxidative phase, glucose-6P => ribulose-5P (M00006)
- NAD biosynthesis, aspartate => quinolinate => NAD (M00115)
- Menaquinone biosynthesis, chorismate (+ polyprenyl-PP) => menaquinol (M00116)
- Ubiquinone biosynthesis, prokaryotes, chorismate (+ polyprenyl-PP) => ubiquinol (M00117)
- Glutathione biosynthesis, glutamate => glutathione (M00118)
- Pentose phosphate pathway, non-oxidative phase, fructose-6P => ribose-5P (M00007)
- Entner-Doudoroff pathway, glucose-6P => glyceraldehyde-3P + pyruvate (M00008)
- Citrate cycle (TCA cycle, Krebs cycle) (M00009)
- Proline biosynthesis, glutamate => proline (M00015)
- Lysine biosynthesis, succinyl-DAP pathway, aspartate => lysine (M00016)
- Methionine biosynthesis, aspartate => homoserine => methionine (M00017)
- Threonine biosynthesis, aspartate => homoserine => threonine (M00018)
- Coenzyme A biosynthesis, pantothenate => CoA (M00120)
- Heme biosynthesis, plants and bacteria, glutamate => heme (M00121)
- Cobalamin biosynthesis, cobyrinate a,c-diamide => cobalamin (M00122)
- Biotin biosynthesis, pimeloyl-ACP/CoA => biotin (M00123)
- Pyridoxal phosphate biosynthesis, erythrose-4P => pyridoxal-P (M00124)
- Assimilatory sulfate reduction, sulfate => H2S (M00176)
- Cytochrome bc1 complex respiratory unit (M00151)
- Cytochrome c oxidase, prokaryotes (M00155)
- Glycine cleavage system (M00621)
- Cytochrome o ubiquinol oxidase (M00417)
- Isoleucine biosynthesis, threonine => 2-oxobutanoate => isoleucine (M00570)
- F-type ATPase, prokaryotes and chloroplasts (M00157)
- Phosphate acetyltransferase-acetate kinase pathway, acetyl-CoA => acetate (M00579)
- Leucine biosynthesis, 2-oxoisovalerate => 2-oxoisocaproate (M00432)
- Fatty acid biosynthesis, elongation (M00083)
- CAM (Crassulacean acid metabolism), dark (M00168)
- Pyruvate oxidation, pyruvate => acetyl-CoA (M00307)
- beta-Oxidation (M00087)
- Phosphatidylethanolamine (PE) biosynthesis, PA => PS => PE (M00093)
- Arginine biosynthesis, ornithine => arginine (M00844)
- dTDP-L-Rha biosynthesis, Glc-1P => dTDP-L-Rha (M00793)
- Glycogen biosynthesis, glucose-1P => glycogen/starch (M00854)
- Lipoic acid biosynthesis, plants and bacteria, octanoyl-ACP => dihydrolipoyl-E2/H (M00881)
- Molybdenum cofactor biosynthesis, GTP => molybdenum cofactor (M00880)
- Pyrimidine deoxyribonucleotide biosynthesis, UDP => dTTP (M00938)
- Proline degradation, proline => glutamate (M00970)
- UDP-GlcNAc biosynthesis, prokaryotes, Fru-6P => UDP-GlcNAc (M00909)
- Ubiquinone biosynthesis, O2-independent, prokaryotes, chorismate (+ polyprenyl-PP) => ubiquinol (M00989)
- UDP-MurNAc biosynthesis, Fru-6P => UDP-MurNAc (M00995)
- UDP-GlcA/GalA biosynthesis, UDP-Glc => UDP-GlcA => UDP-GalA (M00999)
- UDP-MurNAc biosynthesis, anhMurNAc => UDP-MurNAc (M00996)
- Methylcitrate cycle (M00982)

## Related pathways
- Glycolysis / Gluconeogenesis; Citrate cycle (TCA cycle); Pentose phosphate pathway; Pentose and glucuronate interconversions; Fructose and mannose metabolism; Galactose metabolism; Ascorbate and aldarate metabolism; Fatty acid biosynthesis; Fatty acid degradation; Mycolic acid biosynthesis; Ubiquinone and other terpenoid-quinone biosynthesis; Oxidative phosphorylation; Arginine biosynthesis; Purine metabolism; Pyrimidine metabolism; Alanine, aspartate and glutamate metabolism; Glycine, serine and threonine metabolism; Monobactam biosynthesis; Cysteine and methionine metabolism; Valine, leucine and isoleucine degradation; Valine, leucine and isoleucine biosynthesis; Lysine biosynthesis; Lysine degradation; Arginine and proline metabolism; Carbapenem biosynthesis; Histidine metabolism; Tyrosine metabolism; Phenylalanine metabolism; Chlorocyclohexane and chlorobenzene degradation; Benzoate degradation; Fluorobenzoate degradation; Tryptophan metabolism; Phenylalanine, tyrosine and tryptophan biosynthesis; Novobiocin biosynthesis; beta-Alanine metabolism; Taurine and hypotaurine metabolism; Selenocompound metabolism; Cyanoamino acid metabolism; D-Amino acid metabolism; Glutathione metabolism; Starch and sucrose metabolism; Other glycan degradation; Amino sugar and nucleotide sugar metabolism; Streptomycin biosynthesis; Polyketide sugar unit biosynthesis; Acarbose and validamycin biosynthesis; Lipopolysaccharide biosynthesis; Biosynthesis of various nucleotide sugars; Exopolysaccharide biosynthesis; Peptidoglycan biosynthesis; Teichoic acid biosynthesis; Glycerolipid metabolism; Inositol phosphate metabolism; Glycerophospholipid metabolism; Ether lipid metabolism; Arachidonic acid metabolism; alpha-Linolenic acid metabolism; Sphingolipid metabolism; Pyruvate metabolism; Toluene degradation; Chloroalkane and chloroalkene degradation; Naphthalene degradation; Aminobenzoate degradation; Glyoxylate and dicarboxylate metabolism; Nitrotoluene degradation; Propanoate metabolism; Styrene degradation; Butanoate metabolism; C5-Branched dibasic acid metabolism; One carbon pool by folate; Methane metabolism; Carbon fixation by Calvin cycle; Other carbon fixation pathways; Thiamine metabolism; Riboflavin metabolism; Vitamin B6 metabolism; Nicotinate and nicotinamide metabolism; Pantothenate and CoA biosynthesis; Biotin metabolism; Lipoic acid metabolism; Folate biosynthesis; Porphyrin metabolism; Terpenoid backbone biosynthesis; Pinene, camphor and geraniol degradation; Nitrogen metabolism; Sulfur metabolism; Caprolactam degradation; Biosynthesis of various siderophores; Steroid degradation; Biosynthesis of various plant secondary metabolites; Biosynthesis of unsaturated fatty acids
